# Acarbose and validamycin biosynthesis - Neisseria gonorrhoeae FA 1090
KEGG pathway ngo00525
Organism: Neisseria gonorrhoeae FA 1090 (Prokaryotes > Bacteria > Betaproteobacteria > Neisseria)
Genes are placed on KEGG's reference pathway by orthology. The organism may not use every step.
Class: Metabolism > Biosynthesis of other secondary metabolites

Reactions:
* D-Glucose 1-phosphate => dTDP-glucose. dTTP + D-Glucose 1-phosphate <=> Diphosphate + dTDP-glucose (R02328, EC 2.7.7.24). Catalysed by glucose-1-phosphate thymidylyltransferase: NGO_1898.
* dTDP-glucose => dTDP-4-oxo-6-deoxy-D-glucose. dTDP-glucose <=> dTDP-4-oxo-6-deoxy-D-glucose + H2O (R06513, EC 4.2.1.46). Catalysed by dTDP-glucose 4,6-dehydratase: NGO_1897.
